735.10 (emmamglass/ProbioticsAndWomensHealth): One carbon pool by folate
Organism: Pseudohaemophilus parahaemolyticus
14 reactions and 10 genes.
The model file names no subsystems; reactions are grouped by the subsystem or pathway that their identifiers have in BiGG, VMH, KEGG or MetaCyc, so a group may be only a fragment of its pathway.
Identifiers like bsed:DN745_17140 are KEGG genes, often of other species, which seem to stand in for this genome's matching genes.

1. RXN-6321, EC 2.1.2.10
   5-Formyltetrahydrofolate + H+ -> 5-10-Methenyltetrahydrofolate + H2O  (cytosol)
   Genes: bsed:DN745_17140

2. N2-Formyl-N1-(5-phospho-D-ribosyl)glycinamide formyltransferase, EC 2.1.2.2
   N-Formyl-GAR + 2 H+ + Tetrahydrofolate <-> GAR + H2O + 5-10-Methenyltetrahydrofolate  (cytosol)
   Genes: hin:HI1428 or hpaa:E5Q53_02030

3. Methenyltetrahydrofolate Cyclohydrolase, EC 3.5.4.9
   H+ + 10-Formyltetrahydrofolate <-> H2O + 5-10-Methenyltetrahydrofolate  (cytosol)
   Genes: hpaa:E5Q53_08075

4. Methylenetetrahydrofolate Dehydrogenase (Nadp+), EC 1.5.1.5
   NADPH + 5-10-Methenyltetrahydrofolate <-> NADP + 5-10-Methylenetetrahydrofolate  (cytosol)
   Genes: hpaa:E5Q53_08075

5. 5-Methyltetrahydrofolate:Nad+ Oxidoreductase, EC 1.5.1.20
   NADH + H+ + 5-10-Methylenetetrahydrofolate <-> NAD + 5-Methyltetrahydrofolate  (cytosol)
   Genes: hpaa:E5Q53_09075

6. 5,10-methylenetetrahydrofolate reductase (FADH)-(NADP), EC 1.5.1.20
   NADPH + H+ + 5-10-Methylenetetrahydrofolate <-> NADP + 5-Methyltetrahydrofolate  (cytosol)
   Genes: hpaa:E5Q53_09075

7. 10-Formyltetrahydrofolate:L-methionyl-tRNA N-formyltransferase, EC 2.1.2.9
   L-Methionyl-tRNA + 10-Formyltetrahydrofolate <-> N-Formylmethionyl-tRNA + H+ + Tetrahydrofolate  (cytosol)
   Genes: hpaa:E5Q53_05290 or exm:U719_10860

8. 5,6,7,8-Tetrahydrofolate:Nadp+ Oxidoreductase, EC 1.5.1.3
   Folate + 2 NADPH + 2 H+ <-> 2 NADP + Tetrahydrofolate  (cytosol)
   Genes: hpaa:E5Q53_08530 or this:HZT40_08735

9. 5,6,7,8-tetrahydrofolate:NADP+ oxidoreductase, EC 1.5.1.3
   NADP + Tetrahydrofolate <-> NADPH + H+ + Dihydrofolate  (cytosol)
   Genes: hpaa:E5Q53_08530 or this:HZT40_08735

10. Dihydrofolate:NAD+ oxidoreductase, EC 1.5.1.3
   NAD + Dihydrofolate <-> NADH + H+ + Folate  (cytosol)
   Genes: hpaa:E5Q53_08530 or this:HZT40_08735

11. 5,6,7,8-Tetrahydrofolate:NAD+ oxidoreductase, EC 1.5.1.3
   2 NAD + Tetrahydrofolate <-> 2 NADH + 2 H+ + Folate  (cytosol)
   Genes: hpaa:E5Q53_08530 or this:HZT40_08735

12. Dihydrofolate:NADP+ oxidoreductase, EC 1.5.1.3
   NADP + Dihydrofolate <-> NADPH + H+ + Folate  (cytosol)
   Genes: hpaa:E5Q53_08530 or this:HZT40_08735

13. 5,6,7,8-Tetrahydrofolate:NAD+ oxidoreductase, EC 1.5.1.3
   NADH + H+ + Dihydrofolate <-> NAD + Tetrahydrofolate  (cytosol)
   Genes: hpaa:E5Q53_08530 or this:HZT40_08735

14. 5-Formyltetrahydrofolate Cyclo-Ligase, EC 6.3.3.2
   ATP + 5-Formyltetrahydrofolate -> ADP + Phosphate + 5-10-Methenyltetrahydrofolate  (cytosol)
   Genes: hpaa:E5Q53_02370

Genes: bsed:DN745_17140, hin:HI1428, hpaa:E5Q53_02030, hpaa:E5Q53_08075, hpaa:E5Q53_05290, exm:U719_10860, hpaa:E5Q53_02370, hpaa:E5Q53_08530, this:HZT40_08735, hpaa:E5Q53_09075